One subsystem of Pseudomonas_E_sp_S36_bc31_testmultiplegenomes (TheMEMOLab/SalmonMicrobialGenomeAtlas_SMGA), a genome-scale metabolic model of an organism or community that the file does not name: 9 reactions and 15 genes.

- 2 Acetyl-CoA ⇌ Acetoacetyl-CoA + CoA in the cytosol. Acetyl Coenzyme A C-Acetyltransferase (EC 2.3.1.9), encoded by (Pseudomonas_E_sp._S36_bc31__testmultiplegenomes.RAST.CDS.1848 or Pseudomonas_E_sp._S36_bc31__testmultiplegenomes.RAST.CDS.2276 or Pseudomonas_E_sp._S36_bc31__testmultiplegenomes.RAST.CDS.2275) or (Pseudomonas_E_sp._S36_bc31__testmultiplegenomes.RAST.CDS.63 or Pseudomonas_E_sp._S36_bc31__testmultiplegenomes.RAST.CDS.2275 or Pseudomonas_E_sp._S36_bc31__testmultiplegenomes.RAST.CDS.2276 or Pseudomonas_E_sp._S36_bc31__testmultiplegenomes.RAST.CDS.6097 or Pseudomonas_E_sp._S36_bc31__testmultiplegenomes.RAST.CDS.3432) or Pseudomonas_E_sp._S36_bc31__testmultiplegenomes.RAST.CDS.4256 or Pseudomonas_E_sp._S36_bc31__testmultiplegenomes.RAST.CDS.1173.
- chorismate + L-glutamine → anthranilate + L-glutamate + H+ + Pyruvate in the cytosol. anthranilate synthase (EC 4.1.3.27), encoded by Pseudomonas_E_sp._S36_bc31__testmultiplegenomes.RAST.CDS.4843 and Pseudomonas_E_sp._S36_bc31__testmultiplegenomes.RAST.CDS.4846.
- anthranilate + 5-Phospho-alpha-D-ribose 1-diphosphate → Diphosphate + N-(5-Phospho-D-ribosyl)anthranilate in the cytosol. anthranilate phosphoribosyltransferase (EC 2.4.2.18), encoded by Pseudomonas_E_sp._S36_bc31__testmultiplegenomes.RAST.CDS.4847.
- N-(5-Phospho-D-ribosyl)anthranilate ⇌ 1-(2-Carboxyphenylamino)-1-deoxy-D-ribulose 5-phosphate in the cytosol. phosphoribosylanthranilate isomerase (EC 5.3.1.24), encoded by Pseudomonas_E_sp._S36_bc31__testmultiplegenomes.RAST.CDS.2107.
- 1-(2-Carboxyphenylamino)-1-deoxy-D-ribulose 5-phosphate + H+ → C-(3-Indolyl)-glycerol 3-phosphate + CO2 + H2O in the cytosol. indole-3-glycerol-phosphate synthase (EC 4.1.1.48), encoded by Pseudomonas_E_sp._S36_bc31__testmultiplegenomes.RAST.CDS.4848.
- C-(3-Indolyl)-glycerol 3-phosphate + L-serine → Glyceraldehyde 3-phosphate + H2O + L-tryptophan in the cytosol. tryptophan synthase (indoleglycerol phosphate) (EC 4.2.1.20), encoded by Pseudomonas_E_sp._S36_bc31__testmultiplegenomes.RAST.CDS.4030 and Pseudomonas_E_sp._S36_bc31__testmultiplegenomes.RAST.CDS.4031.
- C-(3-Indolyl)-glycerol 3-phosphate ⇌ Glyceraldehyde 3-phosphate + Indole in the cytosol. (1S,2R)-1-C-(indol-3-yl)glycerol 3-phosphate, encoded by Pseudomonas_E_sp._S36_bc31__testmultiplegenomes.RAST.CDS.4031 and Pseudomonas_E_sp._S36_bc31__testmultiplegenomes.RAST.CDS.4030.
- Indole + L-serine → H2O + L-tryptophan in the cytosol. tryptophan synthase (indole) (EC 4.2.1.122, 4.2.1.20), encoded by Pseudomonas_E_sp._S36_bc31__testmultiplegenomes.RAST.CDS.4030 and Pseudomonas_E_sp._S36_bc31__testmultiplegenomes.RAST.CDS.4031.
- chorismate + Ammonium → anthranilate + H2O + H+ + Pyruvate in the cytosol. anthranilate synthase 2 (EC 4.1.3.27), encoded by Pseudomonas_E_sp._S36_bc31__testmultiplegenomes.RAST.CDS.4846 and Pseudomonas_E_sp._S36_bc31__testmultiplegenomes.RAST.CDS.4843.

Genes: Pseudomonas_E_sp._S36_bc31__testmultiplegenomes.RAST.CDS.1848, Pseudomonas_E_sp._S36_bc31__testmultiplegenomes.RAST.CDS.2276, Pseudomonas_E_sp._S36_bc31__testmultiplegenomes.RAST.CDS.2275, Pseudomonas_E_sp._S36_bc31__testmultiplegenomes.RAST.CDS.63, Pseudomonas_E_sp._S36_bc31__testmultiplegenomes.RAST.CDS.6097, Pseudomonas_E_sp._S36_bc31__testmultiplegenomes.RAST.CDS.3432, Pseudomonas_E_sp._S36_bc31__testmultiplegenomes.RAST.CDS.4256, Pseudomonas_E_sp._S36_bc31__testmultiplegenomes.RAST.CDS.1173, Pseudomonas_E_sp._S36_bc31__testmultiplegenomes.RAST.CDS.4847, Pseudomonas_E_sp._S36_bc31__testmultiplegenomes.RAST.CDS.4843, Pseudomonas_E_sp._S36_bc31__testmultiplegenomes.RAST.CDS.4846, Pseudomonas_E_sp._S36_bc31__testmultiplegenomes.RAST.CDS.4848, Pseudomonas_E_sp._S36_bc31__testmultiplegenomes.RAST.CDS.2107, Pseudomonas_E_sp._S36_bc31__testmultiplegenomes.RAST.CDS.4030, Pseudomonas_E_sp._S36_bc31__testmultiplegenomes.RAST.CDS.4031

Subsystem: Tryptophan metabolism